Amino sugar and nucleotide sugar metabolism in Negativicoccus succinicivorans
Subsystem of 620903.0 (lanl/friendlyNets), a genome-scale metabolic model of Negativicoccus succinicivorans. It holds 8 reactions and 5 genes.
The model file names no subsystems; reactions are grouped by the subsystem or pathway that their identifiers have in BiGG, VMH, KEGG or MetaCyc, so a group may be only a fragment of its pathway.

- NADP + UDP-MurNAc <=> UDP-N-acetylglucosamine enolpyruvate + NADPH + H+ in the cytosol. UDP-N-acetylmuramate:NADP+ oxidoreductase (EC 1.1.1.158, 1.3.1.98), encoded by MBB6477400.1.
- D-Glucosamine1-phosphate + Acetyl-CoA => N-Acetyl-D-glucosamine1-phosphate + CoA + H+ in the cytosol. Acetyl-CoA:D-glucosamine-1-phosphate N-acetyltransferase (EC 2.3.1.157), encoded by MBB6477548.1 and MBB6477548.1.
- UTP + N-Acetyl-D-glucosamine1-phosphate => PPi + UDP-N-acetylglucosamine in the cytosol. UTP:N-acetyl-alpha-D-glucosamine-1-phosphate uridylyltransferase (EC 2.7.7.23), encoded by MBB6477548.1 and MBB6477548.1.
- H2O + UDP-N-acetylglucosamine => N-Acetyl-D-mannosamine + UDP in the cytosol. UDP-N-acetyl-D-glucosamine 2-epimerase (EC 3.2.1.183, 5.1.3.14), encoded by MBB6477669.1.
- UDP-N-acetylglucosamine <=> UDP-N-acetyl-D-mannosamine in the cytosol. UDP-N-acetyl-D-glucosamine 2-epimerase (EC 5.1.3.14), encoded by MBB6477669.1.
- UDP-N-acetylglucosamine + Phosphoenolpyruvate => Phosphate + UDP-N-acetylglucosamine enolpyruvate in the cytosol. Phosphoenolpyruvate:UDP-N-acetyl-D-glucosamine 1-carboxyvinyl-transferase (EC 2.5.1.7), encoded by MBB6477706.1.
- UDP-N-acetylglucosamine => UDP-N-acetyl-D-galactosamine in the cytosol. UDP-N-acetyl-D-glucosamine 4-epimerase (EC 5.1.3.2, 5.1.3.7), no gene assigned.
- D-Glucosamine1-phosphate <=> D-Glucosamine phosphate in the cytosol. D-Glucosamine 1-phosphate 1,6-phosphomutase (EC 5.4.2.10), encoded by MBB6477528.1.